Alternate Carbon, Levulinate Metabolism in an organism or community that the file does not name
Subsystem of universe_cyanobacteria (cdanielmachado/carveme), a genome-scale metabolic model of an organism or community that the file does not name. It holds 8 reactions.
The model file names no subsystems; reactions are grouped by the subsystem or pathway that their identifiers have in BiGG, VMH, KEGG or MetaCyc, so a group may be only a fragment of its pathway.

reaction | equation | compartment | EC | gene rule | PMID
4 Hydroxypentanoate CoA ligase | 4 Hydroxypentanoate + ATP + Coenzyme A -> 4 Hydroxypentanoyl CoA + AMP + Diphosphate | cytosol | - | - | -
4 Hydroxypentanoyl CoA kinase | 4 Hydroxypentanoyl CoA + ATP -> 4 Phosphooxypentanoyl CoA + ADP + H+ | cytosol | - | - | -
4 (Phosphooxy pentanoyl CoA mutase | 4 Phosphooxypentanoyl CoA -> 3 Pentenoyl CoA + Phosphate | cytosol | - | - | -
4 (Phosphooxy pentanoyl CoA mutase | 3 Pentenoyl CoA <-> 2 Pentenoyl CoA | cytosol | - | - | -
4 (Phosphooxy pentanoyl CoA mutase | 2 Pentenoyl CoA + H2O -> 3-Hydroxypentoyl-CoA | cytosol | - | - | -
Levulinate CoA ligase | 4 Oxopentanoate + ATP + Coenzyme A -> 4 Oxopentanoyl CoA + AMP + Diphosphate | cytosol | - | - | -
4 Oxopentanoyl CoA 4 dehydrogenase (NAD) | 4 Oxopentanoyl CoA + H+ + Nicotinamide adenine dinucleotide - reduced -> 4 Hydroxypentanoyl CoA + Nicotinamide adenine dinucleotide | cytosol | - | - | -
4 Oxopentanoyl CoA 4 dehydrogenase (NADP) | 4 Oxopentanoyl CoA + H+ + Nicotinamide adenine dinucleotide phosphate - reduced -> 4 Hydroxypentanoyl CoA + Nicotinamide adenine dinucleotide phosphate | cytosol | - | - | -